Pyrimidine metabolism in Saccharomyces cerevisiae S288C
Subsystem of Model Exported from COBRA Toolbox (hongzhonglu/yeast_GEM_multi_omics_analysis), a genome-scale metabolic model of Saccharomyces cerevisiae S288C. It holds 56 reactions and 31 genes.

1. carbamoyl-phosphate synthase (glutamine-hydrolysing)
   2 ATP + bicarbonate + H2O + L-glutamine => 2 ADP + carbamoyl phosphate + 2 H+ + L-glutamate + phosphate  (cytoplasm)
   Genes: URA2 [YJL130C] and CPA2 [YJR109C] and CPA1 [YOR303W]

2. aspartate carbamoyltransferase
   carbamoyl phosphate + L-aspartate => H+ + N-carbamoyl-L-aspartate + phosphate  (cytoplasm)
   Genes: URA2 [YJL130C]

3. dihydroorotase
   (S)-dihydroorotate + H2O <=> H+ + N-carbamoyl-L-aspartate  (cytoplasm)
   Genes: URA4 [YLR420W]

4. dCMP deaminase
   dCMP + H+ + H2O <=> ammonium + dUMP  (cytoplasm)
   Genes: DCD1 [YHR144C]

5. thymidylate synthase
   5,10-methylenetetrahydrofolate + dUMP => dihydrofolic acid + dTMP  (cytoplasm)
   Genes: CDC21 [YOR074C]

6. uridylate kinase (dUMP)
   ATP + dUMP => ADP + dUDP  (cytoplasm)
   Genes: URA6 [YKL024C]

7. nucleoside diphosphate kinase
   ATP + dUDP <=> ADP + dUTP  (cytoplasm)
   Genes: YNK1 [YKL067W]

8. dUTP diphosphatase
   dUTP + H2O => diphosphate + dUMP + H+  (cytoplasm)
   Genes: HAM1 [YJR069C] or DUT1 [YBR252W]

9. 5'-nucleotidase (dUMP)
   dUMP + H2O => 2'-deoxyuridine + phosphate  (cytoplasm)

10. deoxyuridine kinase (ATP:deoxyuridine)
   2'-deoxyuridine + ATP => ADP + dUMP + H+  (cytoplasm)

11. deoxycytidine deaminase
   deoxycytidine + H+ + H2O => 2'-deoxyuridine + ammonium  (cytoplasm)
   Genes: CDD1 [YLR245C]

12. dihydoorotic acid dehydrogenase
   (S)-dihydroorotate + fumarate => orotate + succinate  (cytoplasm)
   Genes: URA1 [YKL216W]

13. orotate phosphoribosyltransferase
   diphosphate + orotidine 5'-(dihydrogen phosphate) <=> orotate + PRPP  (cytoplasm)
   Genes: URA5 [YML106W] or URA10 [YMR271C]

14. uracil phosphoribosyltransferase
   PRPP + uracil => diphosphate + UMP  (cytoplasm)
   Genes: FUR1 [YHR128W]

15. UMP kinase
   ATP + UMP => ADP + UDP  (cytoplasm)
   Genes: URA6 [YKL024C]

16. nucleoside diphosphatase
   H2O + UDP => H+ + phosphate + UMP  (cytoplasm)
   Genes: GDA1 [YEL042W]

17. nucleoside diphosphate kinase
   ATP + dTDP => ADP + dTTP  (cytoplasm)
   Genes: YNK1 [YKL067W]

18. nucleoside-diphosphate kinase (ATP:UDP)
   ATP + UDP => ADP + UTP  (cytoplasm)
   Genes: YNK1 [YKL067W]

19. CTP synthase (glutamine)
   ATP + H2O + L-glutamine + UTP => ADP + CTP + 2 H+ + L-glutamate + phosphate  (cytoplasm)
   Genes: URA7 [YBL039C] or URA8 [YJR103W]

20. ribonucleoside-triphosphate reductase (CTP)
   CTP + H+ + TRX1 => dCTP + H2O + TRX1 disulphide  (cytoplasm)
   Genes: TRX2 [YGR209C]
   Note: alternative MetaNetX ID MNXR137378 (PR #220) | model.S(601,742) curated (PR #222)

21. CTP synthase (NH3)
   ammonium + ATP + UTP => ADP + CTP + 2 H+ + phosphate  (cytoplasm)
   Genes: URA7 [YBL039C] or URA8 [YJR103W]

22. ribonucleoside-triphosphate reductase (UTP)
   H+ + UTP + TRX1 => dUTP + H2O + TRX1 disulphide  (cytoplasm)
   Genes: TRX2 [YGR209C]
   Note: alternative MetaNetX ID MNXR137379 (PR #220) | model.S(601,744) curated (PR #222)

23. orotidine-5'-phosphate decarboxylase
   H+ + orotidine 5'-(dihydrogen phosphate) => CO2 + UMP  (cytoplasm)
   Genes: URA3 [YEL021W]

24. ribonucleotide reductase
   CDP + H+ + TRX1 => dCDP + H2O + TRX1 disulphide  (cytoplasm)
   Genes: RNR1 [YER070W] or RNR4 [YGR180C] or RNR3 [YIL066C] or RNR2 [YJL026W]
   Note: alternative MetaNetX ID MNXR137339 (PR #220) | model.S(607,748) curated (PR #222)

25. UMP kinase
   ATP + UMP => ADP + UDP  (cytoplasm)
   Genes: URA6 [YKL024C]

26. uridylate kinase (dUMP)
   ATP + dUMP => ADP + dUDP  (cytoplasm)
   Genes: URA6 [YKL024C]

27. CMP nucleosidase
   CMP + H2O => cytosine + ribose-5-phosphate  (cytoplasm)

28. cytosine deaminase
   cytosine + H+ + H2O => ammonium + uracil  (cytoplasm)
   Genes: FCY1 [YPR062W]

29. yUMP synthetase
   ribose-5-phosphate + uracil <=> H2O + pseudouridine 5'-phosphate  (cytoplasm)
   Genes: DEG1 [YFL001W] or PUS2 [YGL063W] or PUS4 [YNL292W] or PUS1 [YPL212C]

30. pyrimidine-nucleoside phosphorylase (uracil)
   phosphate + uridine <=> alpha-D-ribose 1-phosphate(2-) + uracil  (cytoplasm)

31. cytidylate kinase (CMP)
   ATP + CMP => ADP + CDP  (cytoplasm)
   Genes: URA6 [YKL024C]

32. nucleoside diphosphate kinase
   ATP + CDP => ADP + CTP  (cytoplasm)
   Genes: YNK1 [YKL067W]

33. ribonucleotide reductase
   CDP + H+ + TRX1 => dCDP + H2O + TRX1 disulphide  (cytoplasm)
   Genes: RNR1 [YER070W] or RNR4 [YGR180C] or RNR3 [YIL066C] or RNR2 [YJL026W]
   Note: alternative MetaNetX ID MNXR137339 (PR #220) | model.S(601,747) curated (PR #222)

34. nucleoside diphosphate kinase
   ATP + dCDP => ADP + dCTP  (cytoplasm)
   Genes: YNK1 [YKL067W]

35. cytidylate kinase (dCMP)
   ATP + dCMP <=> ADP + dCDP  (cytoplasm)
   Genes: URA6 [YKL024C]

36. alkaline phosphatase
   H2O + uridine 2'-phosphate => phosphate + uridine  (cytoplasm)

37. uridine kinase (ATP:uridine)
   ATP + uridine => ADP + H+ + UMP  (cytoplasm)
   Genes: DAS2 [YDR020C] or URK1 [YNR012W]

38. uridine kinase (GTP:uridine)
   GTP + uridine => GDP + H+ + UMP  (cytoplasm)
   Genes: DAS2 [YDR020C] or URK1 [YNR012W]

39. Uridine 3'-monophosphate phosphohydrolase
   H2O + 3'-UMP => phosphate + uridine  (cytoplasm)

40. alkaline phosphatase
   H2O + cytidine 2'-phosphate => cytidine + phosphate  (cytoplasm)

41. cytidine deaminase
   cytidine + H+ + H2O => ammonium + uridine  (cytoplasm)
   Genes: CDD1 [YLR245C]

42. cytidine kinase (GTP)
   cytidine + GTP => CMP + GDP + H+  (cytoplasm)
   Genes: URK1 [YNR012W]

43. cytidine kinase (ATP)
   ATP + cytidine => ADP + CMP + H+  (cytoplasm)
   Genes: URK1 [YNR012W] or DAS2 [YDR020C]
   Note: New rxns from databases curation (PR #304)

44. deoxynucleotide 3'-phosphatase
   H2O + thymidine 3'-monophosphate => phosphate + thymidine  (cytoplasm)

45. thymidine kinase (ATP:thymidine)
   ATP + thymidine => ADP + dTMP + H+  (cytoplasm)

46. nucleotide-specific phosphatase (thymidine 5'-monophosphate)
   H2O + thymidine 5'-monophosphate => phosphate + thymidine  (cytoplasm)
   Note: added after the Biolog update (PR #149); thymidine 5'-monophosphate_P Source

47. 5-methylcytosine deaminase
   H+ + H2O + 5-methylcytosine => ammonium + thymine  (cytoplasm)
   Genes: FCY1 [YPR062W]
   Note: New rxns from databases curation (PR #304)

48. nucleoside diphosphate kinase
   ATP + CDP => ADP + CTP  (cytoplasm)
   Genes: YNK1 [YKL067W]
   Note: New rxns from databases curation (PR #304)

49. nucleoside diphosphate kinase
   ATP + dADP => ADP + dATP  (cytoplasm)
   Genes: YNK1 [YKL067W]
   Note: New rxns from databases curation (PR #304)

50. nucleoside diphosphate kinase
   ATP + dCDP => ADP + dCTP  (cytoplasm)
   Genes: YNK1 [YKL067W]
   Note: New rxns from databases curation (PR #304)

51. nucleoside diphosphate kinase
   ATP + dGDP => ADP + dGTP  (cytoplasm)
   Genes: YNK1 [YKL067W]
   Note: New rxns from databases curation (PR #304)

52. nucleoside diphosphate kinase
   ATP + dTDP => ADP + dTTP  (cytoplasm)
   Genes: YNK1 [YKL067W]
   Note: New rxns from databases curation (PR #304)

53. nucleoside diphosphate kinase
   ATP + GDP => ADP + GTP  (cytoplasm)
   Genes: YNK1 [YKL067W]
   Note: New rxns from databases curation (PR #304)

54. nucleoside diphosphate kinase
   ATP + IDP => ADP + ITP  (cytoplasm)
   Genes: YNK1 [YKL067W]
   Note: New rxns from databases curation (PR #304)

55. nucleoside diphosphate kinase
   ATP + dIDP <=> ADP + dITP  (cytoplasm)
   Genes: YNK1 [YKL067W]
   Note: New rxns from databases curation (PR #304)

56. nucleoside diphosphate kinase
   ATP + dUDP <=> ADP + dUTP  (cytoplasm)
   Genes: YNK1 [YKL067W]
   Note: New rxns from databases curation (PR #304)